Cardiolipin Biosynthesis CL(18:1(11Z)/20:4(5Z,8Z,11Z,14Z)/18:1(11Z)/22:5(7Z,10Z,13Z,16Z,19Z)) (SMP0070613, PW071629)

Organism: Mus musculus
Category: Metabolic

Summary
Cardiolipin (CL) is an important component of the inner mitochondrial membrane where it constitutes about 20% of the total lipid composition. It is essential for the optimal function of numerous enzymes that are involved in mitochondrial energy metabolism (Wikipedia). Cardiolipin biosynthesis occurs mainly in the mitochondria, but there also exists an alternative synthesis route for CDP-diacylglycerol that takes place in the endoplasmic reticulum. This second route may supplement this pathway. All membrane-localized enzymes are coloured dark green in the image. First, dihydroxyacetone phosphate (or glycerone phosphate) from glycolysis is used by the cytosolic enzyme glycerol-3-phosphate dehydrogenase [NAD(+)] to synthesize sn-glycerol 3-phosphate. Second, the mitochondrial outer membrane enzyme glycerol-3-phosphate acyltransferase esterifies an acyl-group to the sn-1 position of sn-glycerol 3-phosphate to form 1-acyl-sn-glycerol 3-phosphate (lysophosphatidic acid or LPA). Third, the enzyme 1-acyl-sn-glycerol-3-phosphate acyltransferase converts LPA into phosphatidic acid (PA or 1,2-diacyl-sn-glycerol 3-phosphate) by esterifying an acyl-group to the sn-2 position of the glycerol backbone. PA is then transferred to the inner mitochondrial membrane to continue cardiolipin synthesis. Fourth, magnesium-dependent phosphatidate cytidylyltransferase catalyzes the conversion of PA into CDP-diacylglycerol. Fifth, CDP-diacylglycerol--glycerol-3-phosphate 3-phosphatidyltransferase synthesizes phosphatidylglycerophosphate (PGP). Sixth, phosphatidylglycerophosphatase and protein-tyrosine phosphatase dephosphorylates PGP to form phosphatidylglycerol (PG). Last, cardiolipin synthase catalyzes the synthesis of cardiolipin by transferring a phosphatidyl group from a second CDP-diacylglycerol to PG. It requires a divalent metal cation cofactor.

Proteins
Glycerol-3-phosphate acyltransferase 1, mitochondrial (Gpam, Q61586); Phosphatidylglycerophosphatase and protein-tyrosine phosphatase 1 (Ptpmt1, Q66GT5); CDP-diacylglycerol--glycerol-3-phosphate 3-phosphatidyltransferase, mitochondrial (Pgs1, Q8BHF7); Phosphatidate cytidylyltransferase 2 (Cds2, Q99L43); 1-acyl-sn-glycerol-3-phosphate acyltransferase epsilon (Agpat5, Q9D1E8); Cardiolipin synthase (CMP-forming) (Crls1, Q80ZM8); Glycerol-3-phosphate dehydrogenase [NAD(+)], cytoplasmic (Gpd1, P13707)

Metabolites
Arachidonyl-CoA; CDP-DG(18:1(11Z)/20:4(5Z,8Z,11Z,14Z)); CDP-DG(18:1(11Z)/22:5(7Z,10Z,13Z,16Z,19Z)); CL(18:1(11Z)/20:4(5Z,8Z,11Z,14Z)/18:1(11Z)/22:5(7Z,10Z,13Z,16Z,19Z)); Coenzyme A; Cytidine monophosphate; Cytidine triphosphate; Dihydroxyacetone phosphate; Glycerol 3-phosphate; Hydrogen Ion; LPA(18:1(11Z)/0:0); NAD; NADH; PA(18:1(11Z)/20:4(5Z,8Z,11Z,14Z)); PG(18:1(11Z)/20:4(5Z,8Z,11Z,14Z)); PGP(18:1(11Z)/20:4(5Z,8Z,11Z,14Z)); Phosphate; Pyrophosphate; Water; cis-Vaccenoyl-CoA

Reactions and transport
1. NADH + Dihydroxyacetone phosphate + Hydrogen Ion => NAD + Glycerol 3-phosphate; enzyme: Glycerol-3-phosphate dehydrogenase [NAD(+)], cytoplasmic (Gpd1)
2. Glycerol 3-phosphate + cis-Vaccenoyl-CoA => Coenzyme A + LPA(18:1(11Z)/0:0); enzyme: Glycerol-3-phosphate acyltransferase 1, mitochondrial (Gpam)
3. Arachidonyl-CoA + LPA(18:1(11Z)/0:0) => Coenzyme A + PA(18:1(11Z)/20:4(5Z,8Z,11Z,14Z)); enzyme: 1-acyl-sn-glycerol-3-phosphate acyltransferase epsilon (Agpat5)
4. Transport: PA(18:1(11Z)/20:4(5Z,8Z,11Z,14Z)) [Mitochondrial Outer Membrane] => PA(18:1(11Z)/20:4(5Z,8Z,11Z,14Z)) [Mitochondrial Inner Membrane]
5. Cytidine triphosphate + PA(18:1(11Z)/20:4(5Z,8Z,11Z,14Z)) => CDP-DG(18:1(11Z)/20:4(5Z,8Z,11Z,14Z)) + Pyrophosphate; enzyme: Phosphatidate cytidylyltransferase 2 (Cds2); EC 2.7.7.41
6. CDP-DG(18:1(11Z)/20:4(5Z,8Z,11Z,14Z)) + Glycerol 3-phosphate => Cytidine monophosphate + PGP(18:1(11Z)/20:4(5Z,8Z,11Z,14Z)); enzyme: CDP-diacylglycerol--glycerol-3-phosphate 3-phosphatidyltransferase, mitochondrial (Pgs1); EC 2.7.8.5
7. Water + PGP(18:1(11Z)/20:4(5Z,8Z,11Z,14Z)) => PG(18:1(11Z)/20:4(5Z,8Z,11Z,14Z)) + Phosphate; enzyme: Phosphatidylglycerophosphatase and protein-tyrosine phosphatase 1 (Ptpmt1)
8. PG(18:1(11Z)/20:4(5Z,8Z,11Z,14Z)) + CDP-DG(18:1(11Z)/22:5(7Z,10Z,13Z,16Z,19Z)) => Cytidine monophosphate + CL(18:1(11Z)/20:4(5Z,8Z,11Z,14Z)/18:1(11Z)/22:5(7Z,10Z,13Z,16Z,19Z)); enzyme: Cardiolipin synthase (CMP-forming) (Crls1)

Linked pathways
Glycolysis via Dihydroxyacetone phosphate